KBase model GCF_000807255.1: Pantothenate and CoA biosynthesis
Organism: Clostridium pasteurianum DSM 525 = ATCC 6013
11 reactions and 13 genes.
The model file names no subsystems; reactions are grouped by the subsystem or pathway that their identifiers have in BiGG, VMH, KEGG or MetaCyc, so a group may be only a fragment of its pathway.

1. CoA:apo-[acyl-carrier-protein] pantetheinephosphotransferase, EC 2.7.8.-, 2.7.8.7
   CoA + apo-ACP <-> Adenosine 3-5-bisphosphate + ACP  (cytosol)
   Genes: CLPA_RS13575

2. ATP:pantothenate 4'-phosphotransferase, EC 2.7.1.33
   ATP + PAN <-> ADP + H+ + 4-phosphopantothenate  (cytosol)
   Genes: CLPA_RS18130

3. (R)-4'-Phosphopantothenate:L-cysteine ligase, EC 6.3.2.5
   CTP + L-Cysteine + 4-phosphopantothenate -> PPi + CMP + 2 H+ + (R)-4'-Phosphopantothenoyl-L-cysteine  (cytosol)
   Genes: CLPA_RS10230

4. N-[(R)-4'-Phosphopantothenoyl]-L-cysteine carboxy-lyase, EC 4.1.1.36
   H+ + (R)-4'-Phosphopantothenoyl-L-cysteine -> CO2 + Phosphopantetheine  (cytosol)
   Genes: CLPA_RS10230

5. ATP:pantetheine-4'-phosphate adenylyltransferase, EC 2.7.7.3
   ATP + Phosphopantetheine <-> PPi + Dephospho-CoA  (cytosol)
   Genes: CLPA_RS10135

6. ATP:dephospho-CoA 3'-phosphotransferase, EC 2.7.1.24
   ATP + Dephospho-CoA -> ADP + CoA + H+  (cytosol)
   Genes: CLPA_RS11975

7. (R)-4'-Phosphopantothenate:L-cysteine ligase, EC 6.3.2.5, 6.3.2.51
   ATP + L-Cysteine + 4-phosphopantothenate -> PPi + AMP + 2 H+ + (R)-4'-Phosphopantothenoyl-L-cysteine  (cytosol)
   Genes: CLPA_RS10230

8. (R)-Pantoate:NADP+ 2-oxidoreductase, EC 1.1.1.169
   NADP + Pantoate <-> NADPH + H+ + 2-Dehydropantoate  (cytosol)
   Genes: CLPA_RS11025 or (CLPA_RS05755 and CLPA_RS07700 and CLPA_RS13470)

9. 5,10-Methylenetetrahydrofolate:3-methyl-2-oxobutanoate hydroxymethyltransferase, EC 2.1.2.11
   H2O + 3-Methyl-2-oxobutanoate + 5-10-Methylenetetrahydrofolate <-> Tetrahydrofolate + 2-Dehydropantoate  (cytosol)
   Genes: CLPA_RS15660

10. 2,3-Dihydroxy-3-methylbutanoate:NADP+ oxidoreductase (isomerizing), EC 1.1.1.86
   NADPH + H+ + ALCTT <-> NADP + 2,3-Dihydroxy-isovalerate  (cytosol)
   Genes: CLPA_RS11025

11. 2,3-Dihydroxy-3-methylbutanoate hydro-lyase, EC 4.2.1.9
   2,3-Dihydroxy-isovalerate -> H2O + 3-Methyl-2-oxobutanoate  (cytosol)
   Genes: CLPA_RS19510 and CLPA_RS02090 and CLPA_RS11005

Genes: CLPA_RS10230, CLPA_RS19510, CLPA_RS02090, CLPA_RS11005, CLPA_RS11975, CLPA_RS10135, CLPA_RS13575, CLPA_RS18130, CLPA_RS11025, CLPA_RS05755, CLPA_RS07700, CLPA_RS13470, CLPA_RS15660